Vitamin B6 metabolism in Geobacter sp. (strain M18)
Subsystem of Path2Models BMID000000140401, a genome-scale metabolic model of Geobacter sp. (strain M18). It holds 19 reactions and 15 genes.
The model assigns no subsystems; reactions are grouped by the KEGG pathway of their KEGG reaction, so a group may be only a fragment of its pathway. Arrows are two-way because the pipeline did not curate directions.

1. pyridoxine 5'-phosphate synthase, EC 2.6.99.2
   H(+) + 2 H2O + pyridoxine 5'-phosphate(2-) + phosphate <=> 3-ammonio-2-oxopropyl phosphate(1-) + 1-deoxy-D-xylulose 5-phosphate(2-)  (intracellular)
   Genes: GM18_2513 or MetaCyc_GHZL_2558_MONOMER

2. R07406, EC 1.1.1.262
   2 H(+) + (2S)-2-amino-3-oxo-4-(phosphonatooxy)butanoate <=> 3-ammonio-2-oxopropyl phosphate(1-) + CO(2)  (intracellular)

3. 2-(Acetamidomethylene)succinate amidohydrolase (deaminating, decarboxylating), EC 3.5.1.29
   H(+) + 2-(acetamidomethylidene)succinate(2-) + 2 H2O <=> CO(2) + NH4(+) + 4-oxobutanoate + acetate  (intracellular)

4. 3-Hydroxy-2-methylpyridine-4,5-dicarboxylate 4-carboxy-lyase, EC 4.1.1.51
   H(+) + 5-hydroxy-6-methylpyridine-3,4-dicarboxylate <=> CO(2) + 5-hydroxy-6-methylpyridine-3-carboxylate  (intracellular)

5. 3-hydroxy-2-methylpyridine-5-carboxylate,NADPH:oxygen oxidoreductase (decyclizing), EC 1.14.12.4
   5-hydroxy-6-methylpyridine-3-carboxylate + dioxygen + NADPH <=> 2-(acetamidomethylidene)succinate(2-) + NADP(+)  (intracellular)

6. Pyridoxamine-5'-phosphate:oxygen oxidoreductase (deaminating), EC 1.4.3.5
   H2O + pyridoxamine 5'-phosphate(1-) + dioxygen <=> NH4(+) + pyridoxal 5'-phosphate + hydrogen peroxide  (intracellular)
   Genes: MetaCyc_GHZL_439_MONOMER or MetaCyc_GHZL_460_MONOMER or MetaCyc_GHZL_2017_MONOMER or MetaCyc_GHZL_2106_MONOMER or MetaCyc_GHZL_3178_MONOMER or MetaCyc_GHZL_3340_MONOMER

7. ATP:pyridoxal 5'-phosphotransferase, EC 2.7.1.35
   H(+) + pyridoxal 5'-phosphate + ADP <=> ATP + pyridoxal  (intracellular)

8. Pyridoxine:oxygen oxidoreductase (deaminating), EC 1.1.3.12, 1.4.3.5
   dioxygen + pyridoxine <=> hydrogen peroxide + pyridoxal  (intracellular)

9. Pyridoxamine:pyruvate aminotransferase, EC 2.6.1.30
   pyruvate + pyridoxaminium(1+) <=> pyridoxal + L-alanine zwitterion  (intracellular)
   Genes: MetaCyc_GHZL_3684_MONOMER

10. Pyridoxal:NAD+ 4-oxidoreductase, EC 1.1.1.107
   H(+) + NADH(2-) + 4-pyridoxolactone <=> pyridoxal + NAD(+)  (intracellular)
   Genes: MetaCyc_GHZL_3131_MONOMER

11. NAD-dependent threonine 4-phosphate dehydrogenase, EC 1.1.1.262
   2 H(+) + NADH(2-) + (2S)-2-amino-3-oxo-4-(phosphonatooxy)butanoate <=> 4-(phosphonooxy)-L-threonine + NAD(+)  (intracellular)
   Genes: GM18_0221 or MetaCyc_GHZL_227_MONOMER

12. 4-phospho-D-erythronate:NAD+ 2-oxidoreductase, EC 1.1.1.290
   H(+) + NADH(2-) + (R)-3-hydroxy-2-oxo-4-(phosphonatoooxy)butanoate <=> 4-O-phosphonato-D-erythronate(3-) + NAD(+)  (intracellular)
   Genes: MetaCyc_GHZL_2307_MONOMER

13. D-erythrose 4-phosphate:NAD+ oxidoreductase, EC 1.2.1.72
   H2O + D-erythrose 4-phosphate(2-) + NAD(+) <=> 2 H(+) + NADH(2-) + 4-O-phosphonato-D-erythronate(3-)  (intracellular)
   Genes: MetaCyc_GHZL_1932_MONOMER

14. O-Phospho-4-hydroxy-L-threonine phospho-lyase (adding water), EC 4.2.3.1
   H2O + 4-(phosphonooxy)-L-threonine <=> 4-hydroxy-L-threonine + phosphate  (intracellular)
   Genes: GM18_1159

15. O-Phospho-4-hydroxy-L-threonine:2-oxoglutarate aminotransferase, EC 2.6.1.52
   2-oxoglutarate + 4-(phosphonooxy)-L-threonine <=> (R)-3-hydroxy-2-oxo-4-(phosphonatoooxy)butanoate + L-glutamate  (intracellular)

16. Pyridoxine 5-phosphate:oxygen oxidoreductase, EC 1.4.3.5
   dioxygen + pyridoxine 5'-phosphate(2-) <=> pyridoxal 5'-phosphate + hydrogen peroxide  (intracellular)

17. 4-Pyridoxolactone lactonohydrolase, EC 3.1.1.27
   H(+) + 4-pyridoxate <=> 4-pyridoxolactone + H2O  (intracellular)

18. ATP:pyridoxal 5'-phosphotransferase, EC 2.7.1.35
   H(+) + pyridoxamine 5'-phosphate(1-) + ADP <=> ATP + pyridoxaminium(1+)  (intracellular)

19. ATP:pyridoxine 5'-phosphotransferase, EC 2.7.1.-, 2.7.1.35
   H(+) + pyridoxine 5'-phosphate(2-) + ADP <=> ATP + pyridoxine  (intracellular)